One subsystem of Path2Models BMID000000141344, a genome-scale metabolic model of Thermobaculum terrenum (strain ATCC BAA-798 / YNP1): 3 reactions and 2 genes.
The model assigns no subsystems; reactions are grouped by the KEGG pathway of their KEGG reaction, so a group may be only a fragment of its pathway. Arrows are two-way because the pipeline did not curate directions.

reaction | equation | compartment | EC | gene rule | PMID
MNXR17586_i | H2O + MNXM9283 <-> N-Acetylgalactosamine + MNXM9321 | intracellular | 3.2.1.35 | Tter_0116 | -
MNXR60523_i | H2O + MNXM7898 <-> MNXM9321 + N-Acetylgalactosamine 4-sulfate | intracellular | 3.2.1.35 | Tter_0116 | -
MNXR17580_i | H2O + MNXM9339 <-> D-glucopyranuronate + MNXM9322 | intracellular | 3.2.1.31 | Tter_2447 | -

Genes: Tter_0116, Tter_2447

Subsystem: Glycosaminoglycan degradation